Two-component system - Vibrio parahaemolyticus O1:Kuk FDA_R31
KEGG pathway vpf02020
Organism: Vibrio parahaemolyticus O1:Kuk FDA_R31 (Prokaryotes > Bacteria > other Gammaproteobacteria > Vibrio)
Projected from a reference pathway through KEGG orthologs, so not all of it need apply to this organism.
Class: Environmental Information Processing > Signal transduction

Two-component signal transduction systems enable bacteria to sense, respond, and adapt to changes in their environment or in their intracellular state. Each two-component system consists of a sensor protein-histidine kinase (HK) and a response regulator (RR). In the prototypical two-component pathway, the sensor HK phosphorylates its own conserved His residue in response to a signal(s) in the environment. Subsequently, the phosphoryl group of HK is transferred onto a specific Asp residue on the RR. The activated RR can then effect changes in cellular physiology, often by regulating gene expression. Two-component pathways thus often enable cells to sense and respond to stimuli by inducing changes in transcription.

Interactions and regulation (reference wiring, genes placed by orthology):
Key: -> activation, -| inhibition, => induced expression, =| repressed expression, --- binding, -+- dissociation, ..> indirect effect, -/- lost interaction, ... state change.
Orthophosphate is linked to phoR (relation type not given)
phoR -> M634_04750 [phoB] (phosphorylation)
M634_04750 [phoB] => M634_13000 [ALP]/M634_23250 [ALP]
Nitrate/Nitrite is linked to M634_20575 [narQ] (relation type not given)
M634_20575 [narQ] -> M634_20580 [narP]; M634_11745 [narL] (phosphorylation)
M634_11745 [narL] =| M634_00720 [frdA]; M634_00725 [frdB]; M634_00730 [frdC]; M634_00735 [frdD]
Potassium cation is linked to envZ (relation type not given)
envZ -> ompR (phosphorylation)
D-Glucose 6-phosphate is linked to M634_22090 [uhpC]/M634_22730 [uhpC] (relation type not given)
M634_22090 [uhpC]/M634_22730 [uhpC] -> M634_22725 [uhpB]
M634_22725 [uhpB] -> M634_22720 [uhpA] (phosphorylation)
M634_22720 [uhpA] => uhpT
M634_20275 [rstB] -> M634_20280 [rstA] (phosphorylation)
M634_00810 [cpxA] -> M634_00805 [cpxR]/M634_18835 [cpxR] (phosphorylation)
M634_00805 [cpxR]/M634_18835 [cpxR] => M634_04080 [degP]
M634_15155 [csrA] => M634_15260 [barA]
M634_15260 [barA] -> sirA (phosphorylation)
Copper is linked to M634_03780 [cusS] (relation type not given)
M634_03780 [cusS] -> M634_03775 [cusR] (phosphorylation)
M634_03775 [cusR] => M634_24115 [cusC]; M634_24120 [cusB]; M634_24125 [cusA]
Trimethylamine N-oxide is linked to M634_21235 [torS] (relation type not given)
M634_21235 [torS] -> M634_07155 [torR] (phosphorylation)
M634_07155 [torR] => M634_07720 [torC]; M634_07725 [torA]; M634_07150 [torD]
L-Noradrenaline/L-Adrenaline -> M634_08805 [qseC]
M634_08805 [qseC] -> M634_08810 [qseB] (phosphorylation)
M634_08810 [qseB] => M634_05940 [fliC] group (M634_05940 [fliC], M634_05950 [fliC], M634_05955 [fliC], M634_13690 [fliC], M634_13695 [fliC], M634_13705 [fliC], M634_17190 [fliC]); M634_13560 [fliA]/M634_17225 [fliA]; M634_05365 [motA]/M634_17230 [motA]
Ubiquinone/Menaquinone/2-Demethylmenaquinone -| M634_04330 [arcB]
M634_04330 [arcB] -> M634_04340 [arcA] (phosphorylation)
M634_13995 [glnD] -> M634_13890 [glnB]
M634_13890 [glnB] -> glnL
glnL -> glnG (phosphorylation)
glnG => glnA
Nitrogen is linked to glnL (relation type not given)
M634_22095 [pgtC] -> M634_22100 [pgtB]
M634_22100 [pgtB] -> M634_22105 [pgtA] (phosphorylation)
Succinate/(S)-Malate/L-Aspartate is linked to M634_06580 [dctB]/M634_18095 [dctB] (relation type not given)
M634_06580 [dctB]/M634_18095 [dctB] -> M634_06575 [dctD]/M634_19025 [dctD] (phosphorylation)
M634_15885 [rpoN] => M634_14990 [pilA]
L-Noradrenaline/L-Adrenaline is linked to M634_08805 [qseC] (relation type not given)
the complex of M634_13545 [cheA] + M634_20645 [aer] group (M634_20645 [aer], M634_23560 [aer], M634_00650 [mcp], M634_02935 [mcp], M634_04025 [mcp], M634_06835 [mcp], M634_07370 [mcp], M634_07840 [mcp], M634_09325 [mcp], M634_09905 [mcp], M634_11680 [mcp], M634_11730 [mcp], M634_12120 [mcp], M634_12980 [mcp], M634_15595 [mcp], M634_16720 [mcp], M634_16780 [mcp], M634_16920 [mcp], M634_17725 [mcp], M634_18305 [mcp], M634_20615 [mcp], M634_22165 [mcp], M634_22920 [mcp], M634_23485 [mcp], M634_23730 [mcp], M634_23770 [mcp], M634_23970 [mcp], M634_24070 [mcp]) + M634_13525 [cheW]/M634_13530 [cheW] -> M634_08755 [cheY]/M634_13555 [cheY]; M634_13540 [cheB]; M634_05870 [cheV] group (M634_05870 [cheV], M634_12380 [cheV], M634_21675 [cheV], M634_24310 [cheV]) (phosphorylation)
M634_13540 [cheB] -| M634_20645 [aer] group (demethylation)
M634_05875 [cheR] -> M634_20645 [aer] group (methylation)
CAI-1 is linked to M634_21400 [cqsS] (relation type not given)
M634_21400 [cqsS] -> M634_12685 [luxU] (phosphorylation)
M634_12685 [luxU] -> M634_12690 [luxO] (phosphorylation)
AI-2 is linked to M634_20445 [luxP] (relation type not given)
the complex of M634_20450 [luxQ] + M634_20445 [luxP] -> M634_12685 [luxU] (phosphorylation)
N-(3-(S)-Hydroxybutyryl)homoserine lactone is linked to M634_12055 [luxN] (relation type not given)
M634_12055 [luxN] -> M634_12685 [luxU] (phosphorylation)
Tetrathionate is linked to M634_07915 [ttrS]/M634_12250 [ttrS] (relation type not given)
M634_07915 [ttrS]/M634_12250 [ttrS] -> M634_07920 [ttrR]/M634_12245 [ttrR] (phosphorylation)
M634_07920 [ttrR]/M634_12245 [ttrR] => M634_12265 [ttrA]; M634_12255 [ttrB]; M634_12260 [ttrC]
M634_13665 [flrA] => M634_13660 [flrB]
M634_13660 [flrB] -> M634_13655 [flrC]/M634_17140 [flrC] (phosphorylation)
M634_15885 [rpoN] => M634_13660 [flrB]
Pyruvate -> M634_04570 [btsS]
M634_04570 [btsS] -> M634_04565 [btsR] (phosphorylation)
M634_05860 [flgM]/M634_19475 [flgM] -| M634_13560 [fliA]/M634_17225 [fliA]

Genes:
M634_00435: transcriptional regulator [K10914]
M634_00650: chemotaxis protein [K03406]
M634_00720: fumarate reductase flavoprotein subunit [K00244; EC 1.3.5.1]
M634_00725: fumarate reductase iron-sulfur subunit [K00245; EC 1.3.5.1]
M634_00730: fumarate reductase [K00246]
M634_00735: fumarate reductase [K00247]
M634_00805: transcriptional regulator [K07662]
M634_00810: histidine kinase [K07640; EC 2.7.13.3]
dnaA (M634_01830): chromosomal replication initiation protein [K02313]
glnG (M634_02585): nitrogen regulation protein NR(I) [K07712]
glnL (M634_02590): nitrogen regulation protein NR(II) [K07708; EC 2.7.13.3]
glnA (M634_02605): glutamine synthetase [K01915; EC 6.3.1.2]
ompR (M634_02770): transcriptional regulator [K07659]
envZ (M634_02775): osmolarity sensor protein [K07638; EC 2.7.13.3]
M634_02935: chemotaxis protein [K03406]
M634_03775: transcriptional regulator [K07665]
M634_03780: histidine kinase [K07644; EC 2.7.13.3]
M634_04025: chemotaxis protein [K03406]
M634_04040: membrane protein [K12340]
M634_04080: peptidase [K04771; EC 3.4.21.107]
M634_04105: ubiquinol-cytochrome C reductase [K00411; EC 7.1.1.8]
M634_04110: cytochrome B [K00412]
M634_04115: cytochrome C [K00413]
M634_04330: ATPase [K07648; EC 2.7.13.3]
M634_04340: transcriptional regulator [K07773]
M634_04565: chemotaxis protein CheY [K27883]
M634_04570: sensor histidine kinase [K27882; EC 2.7.13.3]
M634_04750: chemotaxis protein CheY [K07657]
phoR (M634_04755): phosphate regulon sensor protein [K07636; EC 2.7.13.3]
M634_04760: phosphate-binding protein [K02040]
M634_05365: flagellar motor protein PomA [K02556]
M634_05860: Negative regulator of flagellin synthesis flgM [K02398]
M634_05870: chemotaxis protein CheW [K03415]
M634_05875: chemotaxis protein CheR [K00575; EC 2.1.1.80]
M634_05940: flagellin [K02406]
M634_05950: flagellin [K02406]
M634_05955: flagellin [K02406]
M634_06555: C4-dicarboxylate ABC transporter [K11688]
M634_06560: C4-dicarboxylate ABC transporter permease [K11689]
M634_06565: C4-dicarboxylate ABC transporter permease [K11690]
M634_06575: chemotaxis protein CheY [K10126]
M634_06580: ATPase [K10125; EC 2.7.13.3]
M634_06835: chemotaxis protein [K03406]
M634_07150: molecular chaperone TorD [K03533]
M634_07155: chemotaxis protein CheY [K07772]
M634_07250: cytochrome BD oxidase subunit I [K00425; EC 7.1.1.7]
M634_07255: cytochrome BD oxidase subunit II [K00426; EC 7.1.1.7]
M634_07260: membrane protein [K00424; EC 7.1.1.7]
M634_07370: chemotaxis protein [K03406]
M634_07720: cytochrome C nitrate reductase [K03532]
M634_07725: trimethylamine-N-oxide reductase [K07811; EC 1.7.2.3]
M634_07840: chemotaxis protein [K03406]
M634_07915: sensor histidine kinase [K13040; EC 2.7.13.3]
M634_07920: Tetrathionate response regulatory protein TtrR [K13041]
M634_08190: malate dehydrogenase [K00027; EC 1.1.1.38]
M634_08210: alkaline phosphatase [K01113; EC 3.1.3.1]
M634_08755: ScrF protein [K03413]
M634_08805: sensor histidine kinase [K07645; EC 2.7.13.3]
M634_08810: XRE family transcriptional regulator [K07666]
M634_08925: outer membrane protein [K12340]
M634_09200: tripartite tricarboxylate transporter TctA [K07793]
M634_09205: tricarboxylic transport TctB [K07794]
M634_09210: tricarboxylic transport TctC [K07795]
M634_09325: chemotaxis protein [K03406]
M634_09580: cytochrome oxidase subunit I [K00404; EC 7.1.1.9]
M634_09585: peptidase S41 [K00405]
M634_09590: cytochrome C oxidase [K00407]
M634_09595: cytochrome CBB3 [K00406]
M634_09905: chemotaxis protein [K03406]
M634_11680: chemotaxis protein [K03406]
M634_11730: chemotaxis protein [K03406]
M634_11745: LuxR family transcriptional regulator [K07684]
M634_11755: TRAP-type transport system large permease protein [K11690]
M634_11760: TRAP-type transport system small permease protein [K11689]
M634_11765: TRAP-type transport system periplasmic protein [K11688]
sirA (M634_11955): response regulator [K07689]
M634_12035: transcriptional regulator [K10914]
M634_12055: chemotaxis protein CheY [K15850; EC 2.7.13.3, 3.1.3.-]
M634_12120: chemotaxis protein [K03406]
M634_12200: outer membrane protein [K12340]
M634_12245: Tetrathionate response regulatory protein TtrR [K13041]
M634_12250: sensor histidine kinase [K13040; EC 2.7.13.3]
M634_12255: 4Fe-4S ferredoxin [K08358]
M634_12260: tetrathionate reductase [K08359]
M634_12265: tetrathionate reductase subunit A [K08357]
M634_12380: chemotaxis protein CheW [K03415]
M634_12520: protein tyrosine phosphatase [K25307; EC 3.1.3.48]
M634_12685: phosphorelay protein luxU [K10911]
M634_12690: ATPase AAA [K10912]
M634_12980: chemotaxis protein [K03406]
M634_13000: alkaline phosphatase [K01077; EC 3.1.3.1]
M634_13525: chemotaxis protein CheW [K03408]
M634_13530: chemotaxis protein CheW [K03408]
M634_13540: chemotaxis protein CheY [K03412; EC 3.1.1.61, 3.5.1.44]
M634_13545: chemotaxis protein CheA [K03407; EC 2.7.13.3]
M634_13555: chemotaxis protein CheY [K03413]
M634_13560: RNA polymerase sigma 70 [K02405]
M634_13655: Fis family transcriptional regulator [K10943]
M634_13660: sensor histidine kinase [K10942; EC 2.7.13.3]
M634_13665: Fis family transcriptional regulator [K10941]
M634_13690: flagellin [K02406]
M634_13695: flagellin [K02406]
M634_13705: flagellin [K02406]
M634_13890: nitrogen regulatory protein P-II [K04751]
M634_13995: PII uridylyl-transferase [K00990; EC 2.7.7.59]
M634_14430: pilus assembly protein TadC [K12511]
M634_14435: pilus assembly protein TadB [K12510]
M634_14440: CpaF pilus assembly protein, ATPase CpaF [K02283; EC 7.4.2.8]
M634_14445: type II/IV secretion system ATPase TadZ/CpaE [K02282]
M634_14470: pilus assembly protein CpaC [K02280]
M634_14475: pilus assembly protein CpaB [K02279]
M634_14490: fimbrial protein [K02651]
M634_14955: LuxR family transcriptional regulator [K10913]
M634_14990: type IV pilin PilA [K02650]
M634_15155: hypothetical protein [K03563]
M634_15260: sensory histidine kinase [K07678; EC 2.7.13.3]
M634_15530: glutaminase [K01425; EC 3.5.1.2]
M634_15595: chemotaxis protein [K03406]
M634_15885: RNA polymerase factor sigma-54 [K03092]
M634_16635: transcriptional regulator [K07667]
M634_16720: chemotaxis protein [K03406]
M634_16775: phosphate ABC transporter substrate-binding protein [K02040]
M634_16780: chemotaxis protein [K03406]
M634_16920: chemotaxis protein [K03406]
M634_16975: CsuE [K27078]
M634_16980: CsuD [K07347]
M634_16985: CsuC [K07346]
M634_16990: CsuB [K27078]
M634_16995: CsuA [K27078]
M634_17140: ATPase AAA [K10943]
M634_17190: flagellin [K02406]
M634_17225: RNA polymerase sigma factor [K02405]
M634_17230: flagellar motor protein MotA [K02556]
M634_17435: polysaccharide export protein Wza [K01991]
M634_17440: phosphotyrosine protein phosphatase [K25307; EC 3.1.3.48]
M634_17445: tyrosine protein kinase [K16692; EC 2.7.10.3]
M634_17725: chemotaxis protein [K03406]
M634_17960: TRAP-type transport system periplasmic protein [K11688]
M634_17965: TRAP-type transport system small permease protein [K11689]
M634_17970: TRAP-type transport system large permease protein [K11690]
M634_18095: signal transduction histidine kinase [K10125; EC 2.7.13.3]
M634_18305: chemotaxis protein [K03406]
M634_18835: chemotaxis protein CheY [K07662]
M634_19025: chemotaxis protein CheY [K10126]
M634_19475: LfgM [K02398]
M634_20275: sensor histidine kinase [K07639; EC 2.7.13.3]
M634_20280: transcriptional regulator [K07661]
M634_20445: ABC transporter substrate-binding protein [K10910]
M634_20450: ATPase [K10909; EC 2.7.13.3, 3.1.3.-]
M634_20530: 3-ketoacyl-CoA thiolase [K00626; EC 2.3.1.9]
M634_20575: histidine kinase [K07674; EC 2.7.13.3]
M634_20580: transcriptional regulator [K07685]
M634_20615: chemotaxis protein [K03406]
M634_20645: chemotaxis protein [K03776]
M634_20845: cytochrome C [K08738]
M634_20870: ubiquinol oxidase subunit II, cyanide insensitive [K00426; EC 7.1.1.7]
M634_20875: cytochrome D ubiquinol oxidase subunit I [K00425; EC 7.1.1.7]
M634_20935: acetyl-CoA acetyltransferase [K00626; EC 2.3.1.9]
M634_21235: chemotaxis protein CheY [K07647; EC 2.7.13.3]
M634_21250: transcriptional regulator [K19610]
M634_21360: oxalate:formate antiporter [K08177]
M634_21400: chemotaxis protein CheY [K10916; EC 2.7.13.3, 3.1.3.-]
M634_21545: pilin [K02651]
M634_21550: pilus assembly protein CpaB [K02279]
M634_21555: general secretion pathway protein D [K02280]
M634_21565: type II/IV secretion system ATPase TadZ/CpaE [K02282]
M634_21570: pilus assembly protein CpaF [K02283; EC 7.4.2.8]
M634_21575: pilus assembly protein TadB [K12510]
M634_21580: type II/IV secretion system protein TadC [K12511]
M634_21630: histidine kinase [K07679; EC 2.7.13.3]
M634_21640: LuxR family transcriptional regulator [K07688]
M634_21655: regulator [K07688]
M634_21675: chemotaxis protein CheV [K03415]
M634_21765: chemotaxis protein CheY [K07702]
M634_22090: MFS transporter [K07783]
M634_22095: ABC transporter substrate-binding protein [K08478]
M634_22100: ATPase [K08475; EC 2.7.13.3]
M634_22105: chemotaxis protein CheY [K08476]
M634_22165: chemotaxis protein [K03406]
uhpT (M634_22715): antiporter [K07784]
M634_22720: transcriptional regulator [K07686]
M634_22725: sensory histidine kinase [K07675; EC 2.7.13.3]
M634_22730: regulatory protein [K07783]
M634_22810: C4-dicarboxylate ABC transporter [K07792]
M634_22920: chemotaxis protein [K03406]
M634_23250: alkaline phosphatase [K01077; EC 3.1.3.1]
M634_23445: acetyl-CoA acetyltransferase [K00626; EC 2.3.1.9]
M634_23485: chemotaxis protein [K03406]
M634_23520: phosphate ABC transporter substrate-binding protein [K02040]
M634_23560: chemotaxis protein [K03776]
M634_23730: chemotaxis protein [K03406]
M634_23770: methyl-accepting chemotaxis protein [K03406]
M634_23825: cytochrome B561 [K02259; EC 1.17.99.9]
M634_23970: chemotaxis protein [K03406]
M634_24070: methyl-accepting chemotaxis protein [K03406]
M634_24115: outer membrane protein, copper/silver efflux system [K07796]
M634_24120: hemolysin D [K07798]
M634_24125: cation transporter [K07787]
M634_24310: chemotaxis protein CheW [K03415]
M634_24645: multidrug DMT transporter permease [K07790]

Compounds on the reference map, across all species:
Oxygen; Orthophosphate; Pyruvate; L-Glutamate; D-Glucose; Manganese; Oxaloacetate; Zinc cation; Succinate; L-Aspartate; L-Glutamine; Copper; Nitrite; D-Glucose 6-phosphate; Fumarate; (S)-Malate; Citrate; Acetoacetate; CO; Potassium cation; Nitrate; Hydrogen; Nickel; Magnesium cation; Ubiquinone; Nitric oxide; L-Noradrenaline; Nitrogen; L-Adrenaline; Menaquinone; L-Fucose; Trimethylamine N-oxide; Bacitracin; Tetrathionate; (3R)-3-Hydroxydodecanoyl-[acyl-carrier protein]; 2-Demethylmenaquinone; Fe-enterobactin; Vancomycin; Lead; Polymyxin B; N-(3-(S)-Hydroxybutyryl)homoserine lactone; 3-Hydroxy-palmitic acid methyl ester; Ramoplanin A2; Colistin sulfate; Fe3+; AI-2; 3',5'-Cyclic diGMP; CAI-1; 12-Methyltetradecanoic acid; cis-11-Methyl-2-dodecenoic acid; AIP-1; CSP; AIP-2; AIP-3; AIP-4; AgrD1 peptide

Related pathways:
Oxidative phosphorylation; Peptidoglycan biosynthesis; Nitrogen metabolism; Bacterial chemotaxis; Flagellar assembly; Bacterial secretion system
